# Cardiolipin Biosynthesis CL(16:0/18:1(11Z)/18:2(9Z,12Z)/22:0) (SMP0098529, PW099552)

Organism: Drosophila melanogaster
Category: Metabolic

## Description
Cardiolipin (CL) is an important component of the inner mitochondrial membrane where it constitutes about 20% of the total lipid composition. It is essential for the optimal function of numerous enzymes that are involved in mitochondrial energy metabolism (Wikipedia). Cardiolipin biosynthesis occurs mainly in the mitochondria, but there also exists an alternative synthesis route for CDP-diacylglycerol that takes place in the endoplasmic reticulum. This second route may supplement this pathway. All membrane-localized enzymes are coloured dark green in the image. First, dihydroxyacetone phosphate (or glycerone phosphate) from glycolysis is used by the cytosolic enzyme glycerol-3-phosphate dehydrogenase [NAD(+)] to synthesize sn-glycerol 3-phosphate. Second, the mitochondrial outer membrane enzyme glycerol-3-phosphate acyltransferase esterifies an acyl-group to the sn-1 position of sn-glycerol 3-phosphate to form 1-acyl-sn-glycerol 3-phosphate (lysophosphatidic acid or LPA). Third, the enzyme 1-acyl-sn-glycerol-3-phosphate acyltransferase converts LPA into phosphatidic acid (PA or 1,2-diacyl-sn-glycerol 3-phosphate) by esterifying an acyl-group to the sn-2 position of the glycerol backbone. PA is then transferred to the inner mitochondrial membrane to continue cardiolipin synthesis. Fourth, magnesium-dependent phosphatidate cytidylyltransferase catalyzes the conversion of PA into CDP-diacylglycerol. Fifth, CDP-diacylglycerol--glycerol-3-phosphate 3-phosphatidyltransferase synthesizes phosphatidylglycerophosphate (PGP). Sixth, phosphatidylglycerophosphatase and protein-tyrosine phosphatase dephosphorylates PGP to form phosphatidylglycerol (PG). Last, cardiolipin synthase catalyzes the synthesis of cardiolipin by transferring a phosphatidyl group from a second CDP-diacylglycerol to PG. It requires a divalent metal cation cofactor.

## Reactions
1. NADH + Dihydroxyacetone phosphate + Hydrogen Ion => NAD + Glycerol 3-phosphate; catalysed by Glycerol-3-phosphate dehydrogenase [NAD(+)], cytoplasmic (Gpdh)
2. Palmityl-CoA + Glycerol 3-phosphate => Coenzyme A + LPA(16:0/0:0); catalysed by BcDNA.GH07066 (mino)
3. LPA(16:0/0:0) + cis-Vaccenoyl-CoA => Coenzyme A + PA(16:0/18:1(11Z)); catalysed by 1-acyl-sn-glycerol-3-phosphate acyltransferase (Agpat1)
4. Transport: PA(16:0/18:1(11Z)) [Mitochondrial Outer Membrane] => PA(16:0/18:1(11Z)) [Mitochondrial Inner Membrane]
5. Cytidine triphosphate + PA(16:0/18:1(11Z)) => CDP-DG(16:0/18:1(11Z)) + Pyrophosphate; catalysed by Phosphatidate cytidylyltransferase (CdsA-RA); EC 2.7.7.41
6. CDP-DG(16:0/18:1(11Z)) + Glycerol 3-phosphate => Cytidine monophosphate + PGP(16:0/18:1(11Z)); catalysed by CDP-diacylglycerol--glycerol-3-phosphate 3-phosphatidyltransferase (PL D); EC 2.7.8.5
7. Water + PGP(16:0/18:1(11Z)) => PG(16:0/18:1(11Z)) + Phosphate; catalysed by Phosphatidylglycerophosphatase and protein-tyrosine phosphatase 1 (PTPMT1)
8. CDP-DG(18:2(9Z,12Z)/22:0) + PG(16:0/18:1(11Z)) => Cytidine monophosphate + CL(16:0/18:1(11Z)/18:2(9Z,12Z)/22:0); catalysed by Probable cardiolipin synthase (CMP-forming) (CLS)

## Linked pathways
Glycolysis via Dihydroxyacetone phosphate

## Proteins
Phosphatidate cytidylyltransferase (CdsA-RA, B6IDT4); BcDNA.GH07066 (mino, Q9Y137); 1-acyl-sn-glycerol-3-phosphate acyltransferase (Agpat1, Q9VYJ4); Glycerol-3-phosphate dehydrogenase [NAD(+)], cytoplasmic (Gpdh, Q9VML0); CDP-diacylglycerol--glycerol-3-phosphate 3-phosphatidyltransferase (PL D, Q9VE36); Phosphatidylglycerophosphatase and protein-tyrosine phosphatase 1 (PTPMT1, Q9VCI6); Probable cardiolipin synthase (CMP-forming) (CLS, Q9VBN4)

## Metabolites
CDP-DG(16:0/18:1(11Z)); CDP-DG(18:2(9Z,12Z)/22:0); CL(16:0/18:1(11Z)/18:2(9Z,12Z)/22:0); Coenzyme A; Cytidine monophosphate; Cytidine triphosphate; Dihydroxyacetone phosphate; Glycerol 3-phosphate; Hydrogen Ion; LPA(16:0/0:0); NAD; NADH; PA(16:0/18:1(11Z)); PG(16:0/18:1(11Z)); PGP(16:0/18:1(11Z)); Palmityl-CoA; Phosphate; Pyrophosphate; Water; cis-Vaccenoyl-CoA